One subsystem of EMBL GEMs Serratia fonticola DSM 4576, a genome-scale metabolic model of Serratia fonticola DSM 4576: 186 reactions and 196 genes.
The model file names no subsystems; reactions are grouped by the subsystem or pathway that their identifiers have in BiGG, VMH, KEGG or MetaCyc, so a group may be only a fragment of its pathway.

reaction | equation | compartment | EC | gene rule | PMID
4-amino-4-deoxychorismate synthase | Chorismate + L-Glutamine => 4-amino-4-deoxychorismate + L-Glutamate | cytosol | 2.6.1.85 | WN53_RS06065 and pabB | -
4-aminobenzoate synthase | 4-amino-4-deoxychorismate => 4-Aminobenzoate + H+ + Pyruvate | cytosol | 4.1.3.38 | pabC or mltG | -
Dihydropteroate synthase | 4-Aminobenzoate + 6-hydroxymethyl-dihydropterin pyrophosphate => Dihydropteroate + Diphosphate | cytosol | 2.5.1.15 | folP | -
Dihydrofolate synthase | ATP + Dihydropteroate + L-Glutamate => ADP + 7,8-Dihydrofolate + H+ + Phosphate | cytosol | 6.3.2.17 | folC | -
Dihydrofolate reductase | 7,8-Dihydrofolate + H+ + Nicotinamide adenine dinucleotide phosphate - reduced <=> Nicotinamide adenine dinucleotide phosphate + 5,6,7,8-Tetrahydrofolate | cytosol | 1.5.1.3 | folA or folM | -
1-deoxy-D-xylulose 5-phosphate synthase | Glyceraldehyde 3-phosphate + H+ + Pyruvate => CO2 + 1-deoxy-D-xylulose 5-phosphate | cytosol | 2.2.1.7 | dxs | -
1-deoxy-D-xylulose reductoisomerase | 1-deoxy-D-xylulose 5-phosphate + H+ + Nicotinamide adenine dinucleotide phosphate - reduced => 2-C-methyl-D-erythritol 4-phosphate + Nicotinamide adenine dinucleotide phosphate | cytosol | 1.1.1.267 | ispC | -
2-C-methyl-D-erythritol 4-phosphate cytidylyltransferase | 2-C-methyl-D-erythritol 4-phosphate + CTP + H+ => 4-(cytidine 5'-diphospho)-2-C-methyl-D-erythritol + Diphosphate | cytosol | 2.7.7.60 | ispD | -
4-(cytidine 5'-diphospho)-2-C-methyl-D-erythritol kinase | 4-(cytidine 5'-diphospho)-2-C-methyl-D-erythritol + ATP => 2-phospho-4-(cytidine 5'-diphospho)-2-C-methyl-D-erythritol + ADP + H+ | cytosol | 2.7.1.148 | ispE | -
2-C-methyl-D-erythritol 2,4-cyclodiphosphate synthase | 2-phospho-4-(cytidine 5'-diphospho)-2-C-methyl-D-erythritol => 2-C-methyl-D-erythritol 2,4-cyclodiphosphate + CMP | cytosol | 4.6.1.12 | ispF | -
2C-methyl-D-erythritol 2,4 cyclodiphosphate dehydratase | 2-C-methyl-D-erythritol 2,4-cyclodiphosphate + Nicotinamide adenine dinucleotide - reduced => 1-hydroxy-2-methyl-2-(E)-butenyl 4-diphosphate + H2O + Nicotinamide adenine dinucleotide | cytosol | - | ispG | -
1-hydroxy-2-methyl-2-(E)-butenyl 4-diphosphate reductase (dmpp) | H+ + 1-hydroxy-2-methyl-2-(E)-butenyl 4-diphosphate + Nicotinamide adenine dinucleotide - reduced => Dimethylallyl diphosphate + H2O + Nicotinamide adenine dinucleotide | cytosol | 1.17.1.2 | rpsA or ispH | -
Dimethylallyltranstransferase | Dimethylallyl diphosphate + Isopentenyl diphosphate => Geranyl diphosphate + Diphosphate | cytosol | 2.5.1.1 | ispA | -
Geranyltranstransferase | Geranyl diphosphate + Isopentenyl diphosphate => Farnesyl diphosphate + Diphosphate | cytosol | 2.5.1.10 | ispA | -
Heme O synthase | Farnesyl diphosphate + H2O + Protoheme => Heme O + Diphosphate | cytosol | 2.5.1.- | cyoE | -
Octaprenyl pyrophosphate synthase | Farnesyl diphosphate + 5 Isopentenyl diphosphate => All-trans-Octaprenyl diphosphate + 5 Diphosphate | cytosol | 2.5.1.90 | ispB | -
1,4-dihydroxy-2-naphthoate octaprenyltransferase | 1,4-Dihydroxy-2-naphthoate + All-trans-Octaprenyl diphosphate => 2-Demethylmenaquinone 8 + CO2 + H+ + Diphosphate | cytosol | - | WN53_RS07040 | -
S-adenosylmethione:2-demethylmenaquinone methyltransferase | 2-Demethylmenaquinone 8 + S-Adenosyl-L-methionine => S-Adenosyl-L-homocysteine + H+ + Menaquinone 8 | cytosol | - | ubiE or rraA or araH | -
L-aspartate oxidase | L-Aspartate + Menaquinone 8 => H+ + Iminoaspartate + Menaquinol 8 | cytosol | - | WP_037412866.1 | -
Quinolinate synthase | Dihydroxyacetone phosphate + Iminoaspartate => 2 H2O + Phosphate + Quinolinate | cytosol | 2.5.1.72 | nadA | -
Nicotinate-nucleotide diphosphorylase (carboxylating) | 2 H+ + 5-Phospho-alpha-D-ribose 1-diphosphate + Quinolinate => CO2 + Nicotinate D-ribonucleotide + Diphosphate | cytosol | 2.4.2.19 | nadC | -
1,4-dihydroxy-2-naphthoate octaprenyltransferase | 1,4-Dihydroxy-2-naphthoate + H+ + All-trans-Octaprenyl diphosphate => 2-Demethylmenaquinol 8 + CO2 + Diphosphate | cytosol | 2.5.1.74 | WN53_RS07040 | -
S-adenosylmethione:2-demthylmenaquinole methyltransferase (menaquinone 8) | 2-Demethylmenaquinol 8 + S-Adenosyl-L-methionine => S-Adenosyl-L-homocysteine + H+ + Menaquinol 8 | cytosol | 2.1.1.163 | ubiE | -
Hydroxybenzoate octaprenyltransferase | 4-Hydroxybenzoate + All-trans-Octaprenyl diphosphate => 3-Octaprenyl-4-hydroxybenzoate + Diphosphate | cytosol | 2.5.1.39 | ubiA | -
Octaprenyl-hydroxybenzoate decarboxylase | 3-Octaprenyl-4-hydroxybenzoate + H+ => 2-Octaprenylphenol + CO2 | cytosol | 4.1.1.98 | WN53_RS25875 or WN53_RS20780 or ubiD or (WN53_RS25875 and ubiD) | -
2-Octaprenylphenol hydroxylase | 2-Octaprenylphenol + 0.5 O2 => 2-Octaprenyl-6-hydroxyphenol | cytosol | - | ubiB | -
Undecaprenyl diphosphate synthase | Farnesyl diphosphate + 8 Isopentenyl diphosphate => 8 Diphosphate + Undecaprenyl diphosphate | cytosol | 2.5.1, 2.5.1.31, 2.5.1. | ispU | -
Isopentenyl-diphosphate D-isomerase | Isopentenyl diphosphate <=> Dimethylallyl diphosphate | cytosol | 5.3.3.2 | yfcD or idi | -
1-hydroxy-2-methyl-2-(E)-butenyl 4-diphosphate reductase (ipdp) | H+ + 1-hydroxy-2-methyl-2-(E)-butenyl 4-diphosphate + Nicotinamide adenine dinucleotide - reduced => H2O + Isopentenyl diphosphate + Nicotinamide adenine dinucleotide | cytosol | 1.17.1.2 | rpsA or ispH | -
2C-methyl-D-erythritol 2,4 cyclodiphosphate dehydratase | 2-C-methyl-D-erythritol 2,4-cyclodiphosphate + 2 Flavodoxin reduced + H+ => 2 Flavodoxin semi oxidized + 1-hydroxy-2-methyl-2-(E)-butenyl 4-diphosphate + H2O | cytosol | - | fldA and ispG | -
Pyridoxine 5'-phosphate synthase | 1-deoxy-D-xylulose 5-phosphate + Nicotinamide adenine dinucleotide + O-Phospho-4-hydroxy-L-threonine => CO2 + H+ + 2 H2O + Nicotinamide adenine dinucleotide - reduced + Pyridoxine 5'-phosphate + Phosphate | cytosol | - | pdxA and pdxJ | -
Pyridoxine 5'-phosphate oxidase | O2 + Pyridoxine 5'-phosphate => Hydrogen peroxide + Pyridoxal 5'-phosphate | cytosol | 1.4.3.5 | pdxH or WP_024483801.1 | -
D-alanine transaminase | D-Alanine + Pyridoxal 5'-phosphate => Pyridoxamine 5'-phosphate + Pyruvate | cytosol | - | glyA or ltaE | -
Hypothetical enyme | H2O + Pyridoxamine 5'-phosphate => Phosphate + Pyridoxamine | cytosol | 3.1.3.74 | WN53_RS15520 | -
Pyridoxamine kinase | ATP + Pyridoxamine => ADP + H+ + Pyridoxamine 5'-phosphate | cytosol | 2.7.1.35 | WN53_RS21435 | -
Pyridoxamine 5'-phosphate oxidase | H2O + O2 + Pyridoxamine 5'-phosphate => Hydrogen peroxide + Ammonium + Pyridoxal 5'-phosphate | cytosol | 1.4.3.5 | pdxH or WP_024483801.1 | -
Alanine transaminase | L-Alanine + Pyridoxal 5'-phosphate => Pyridoxamine 5'-phosphate + Pyruvate | cytosol | - | glyA or ltaE | -
Pyridoxal 5-phosphate phosphatase | H2O + Pyridoxal 5'-phosphate => Phosphate + Pyridoxal | cytosol | 3.1.3.74 | WN53_RS15970 or WN53_RS15520 or yigL or cof | -
Pyridoxal kinase | ATP + Pyridoxal => ADP + H+ + Pyridoxal 5'-phosphate | cytosol | 2.7.1.35 | WN53_RS21435 | -
Pyridoxine 5-phosphate phosphatase | H2O + Pyridoxine 5'-phosphate => Phosphate + Pyridoxine | cytosol | 3.1.3.74 | WN53_RS15970 or WN53_RS15520 | -
Pyridoxine kinase | ATP + Pyridoxine => ADP + H+ + Pyridoxine 5'-phosphate | cytosol | 2.7.1.35 | WN53_RS21435 | -
Thiazole phosphate synthesis | ATP + L-Cysteine + 1-deoxy-D-xylulose 5-phosphate + L-Tyrosine => 4-Methyl-5-(2-phosphoethyl)-thiazole + L-Alanine + AMP + CO2 + H+ + H2O + Diphosphate + 4-Hydroxy-benzyl alcohol | cytosol | - | thiL or (thiI and yajL and WN53_RS09940 and WN53_RS09930 and thiH) or (WN53_RS01325 and WN53_RS26630 and WN53_RS04605 and WN53_RS12010 and WN53_RS01360 and nrdH) or (thiI and WN53_RS00785 and tcdA and thiS and WN53_RS09930 and thiH) | -
Thiamine-phosphate diphosphorylase | 2-Methyl-4-amino-5-hydroxymethylpyrimidine diphosphate + 4-Methyl-5-(2-phosphoethyl)-thiazole + H+ => Diphosphate + Thiamin monophosphate | cytosol | 2.5.1.3 | thiE | -
Thiamine-phosphate kinase | ATP + Thiamin monophosphate => ADP + Thiamine diphosphate | cytosol | 2.7.4.16 | thiL or thiI | -
2-oxoglutarate decarboxylase | 2-Oxoglutarate + H+ + Thiamine diphosphate => CO2 + Succinate semialdehyde-thiamin diphosphate anion | cytosol | 4.1.1.71 | menD | -
2-succinyl-6-hydroxy-2,4-cyclohexadiene 1-carboxylate synthase | Isochorismate + Succinate semialdehyde-thiamin diphosphate anion => 2-Succinyl-6-hydroxy-2,4-cyclohexadiene-1-carboxylate + Pyruvate + Thiamine diphosphate | cytosol | - | menD | -
O-succinylbenzoate-CoA synthase | 2-Succinyl-6-hydroxy-2,4-cyclohexadiene-1-carboxylate => H2O + O-Succinylbenzoate | cytosol | 4.2.1.113 | menC | -
O-succinylbenzoate-CoA ligase | ATP + Coenzyme A + O-Succinylbenzoate => AMP + Diphosphate + O-Succinylbenzoyl-CoA | cytosol | 6.2.1.26 | WN53_RS05070 or menE | -
1,4-dihydroxy-2-napthoyl-CoA synthase | H+ + O-Succinylbenzoyl-CoA => 1,4-dihydroxy-2-napthoyl-CoA + H2O | cytosol | - | menB | -
1,4-dihydroxy-2-napthoyl-CoA thioesterase | 1,4-dihydroxy-2-napthoyl-CoA + H2O => Coenzyme A + 1,4-Dihydroxy-2-naphthoate + H+ | cytosol | - | ybgC | -
Naphthoate synthase | O-Succinylbenzoyl-CoA => Coenzyme A + 1,4-Dihydroxy-2-naphthoate | cytosol | 4.1.3.36 | menB or WN53_RS26275 | -
Thiamin pyrophosphatase | H2O + Thiamine diphosphate => H+ + Phosphate + Thiamin monophosphate | cytosol | 3.6.1.15 | WN53_RS19490 | -
Thiazole phosphate synthesis | ATP + Dehydroglycine + 1-deoxy-D-xylulose 5-phosphate + H+ + IscS with bound sulfur + Nicotinamide adenine dinucleotide phosphate - reduced => 4-Methyl-5-(2-phosphoethyl)-thiazole + AMP + CO2 + 2 H2O + IscS sulfur acceptor protein + Nicotinamide adenine dinucleotide phosphate + Diphosphate | cytosol | - | thiI and WN53_RS00785 and tcdA and thiS and thiH | -
ISC Cysteine desulfuration | L-Cysteine + IscS sulfur acceptor protein => L-Alanine + IscS with bound sulfur | cytosol | - | WN53_RS00785 | -
ISC [2Fe-2S] regeneration | [2Fe-1S] desulfurated iron-sulfur cluster + IscS with bound sulfur + IscU scaffold protein => 4 H+ + IscS sulfur acceptor protein + IscU with bound [2Fe-2S] cluster | cytosol | - | iscU and WN53_RS00785 | -
ISC [2Fe-2S] Synthesis II | Flavin adenine dinucleotide reduced + 2 Fe2+ + 2 IscS with bound sulfur + IscU with bound [2Fe-2S] cluster => Flavin adenine dinucleotide oxidized + 6 H+ + 2 IscS sulfur acceptor protein + IscU with two bound [2Fe-2S] clusters | cytosol | - | iscU and cyaY and WN53_RS00785 | -
ISC [4Fe-4S] Reduction | Flavin adenine dinucleotide reduced + 2 H+ + IscU with two bound [2Fe-2S] clusters => Flavin adenine dinucleotide oxidized + IscU with bound [4Fe-4S] cluster | cytosol | - | iscU | -
ISC [4Fe-4S] Transfer | 4 H+ + IscU with bound [4Fe-4S] cluster => [4Fe-4S] iron-sulfur cluster + IscU scaffold protein | cytosol | - | iscU and iscA | -
Iron-sulfur cluster damage (peroxide, spontaneous) | 2 [4Fe-4S] iron-sulfur cluster + 2 H+ + Hydrogen peroxide => 2 [3Fe-4S] damaged iron-sulfur cluster + 2 Fe3+ + 2 H2O | cytosol | - | none (spontaneous) | -
Iron-sulfur cluster repair | [3Fe-4S] damaged iron-sulfur cluster + Fe2+ => [4Fe-4S] iron-sulfur cluster | cytosol | - | ytfE | -
Iron-sulfur cluster damage (nitrous oxide, spontaneous) | 2 [4Fe-4S] iron-sulfur cluster + 2 H+ + 2 Nitric oxide => 2 [3Fe-4S] damaged iron-sulfur cluster + 2 Fe3+ + H2O + Nitrous oxide | cytosol | - | none (spontaneous) | -
Fe(III) reduction | Flavin adenine dinucleotide reduced + 2 Fe3+ => Flavin adenine dinucleotide oxidized + 2 Fe2+ + 2 H+ | cytosol | - | fre | -
Ferrochelatase | Fe2+ + Protoporphyrin => 2 H+ + Protoheme | cytosol | 4.99.1.1 | hemH | -
SUF [2Fe-2S] Synthesis II | ATP + Flavin adenine dinucleotide reduced + 2 Fe2+ + H2O + SufBCD with bound [2Fe-2S] cluster + 2 SufSE with bound sulfur => ADP + Flavin adenine dinucleotide oxidized + 7 H+ + Phosphate + SufBCD with two bound [2Fe-2S] clusters + 2 SufSE sulfur acceptor complex | cytosol | - | sufC and cyaY and sufE and sufS and sufD and sufB | -
SUF [4Fe-4S] Reduction | Flavin adenine dinucleotide reduced + 2 H+ + SufBCD with two bound [2Fe-2S] clusters => Flavin adenine dinucleotide oxidized + SufBCD with bound [4Fe-4S] cluster | cytosol | - | sufC and sufD and sufB | -
SUF [4Fe-4S] Transfer | 4 H+ + SufBCD with bound [4Fe-4S] cluster => [4Fe-4S] iron-sulfur cluster + SufBCD scaffold complex | cytosol | - | sufA and sufC and sufD and sufB | -
Lipoate synthase | [4Fe-4S] iron-sulfur cluster + 2 S-Adenosyl-L-methionine + H+ + Nicotinamide adenine dinucleotide + Octanoate (protein bound) => [2Fe-2S] iron-sulfur cluster + 2 5'-Deoxyadenosine + 2 Fe2+ + Lipoate (protein bound) + 2 L-Methionine + Nicotinamide adenine dinucleotide - reduced | cytosol | - | lipA | -
Biotin synthase | [2Fe-2S] iron-sulfur cluster + S-Adenosyl-L-methionine + Dethiobiotin => [2Fe-1S] desulfurated iron-sulfur cluster + Biotin + 5'-Deoxyadenosine + H+ + L-Methionine | cytosol | - | bioB | -
SUF [2Fe-2S] regeneration | [2Fe-1S] desulfurated iron-sulfur cluster + ATP + H2O + SufBCD scaffold complex + SufSE with bound sulfur => ADP + 5 H+ + Phosphate + SufBCD with bound [2Fe-2S] cluster + SufSE sulfur acceptor complex | cytosol | - | sufC and sufE and sufS and sufD and sufB | -
SUF [2Fe-2S] Transfer | 4 H+ + SufBCD with bound [2Fe-2S] cluster => [2Fe-2S] iron-sulfur cluster + SufBCD scaffold complex | cytosol | - | sufA and sufC and sufD and sufB | -
SUF Cysteine desulfuration | L-Cysteine + SufSE sulfur acceptor complex => L-Alanine + SufSE with bound sulfur | cytosol | - | sufE and sufS | -
Biotin synthase | Dethiobiotin + 2 Sulfur <=> Biotin + Hydrogen sulfide | cytosol | 2.8.1.6 | - | -
5'-deoxyadenosine nuclosidase | 5'-Deoxyadenosine + H2O => 5'-deoxyribose + Adenine | cytosol | - | mtnN | -
Sirohydrochlorin ferrochelatase | Fe2+ + Sirohydrochlorin => 3 H+ + Siroheme | cytosol | 4.99.1.4 | cysG or cysG | -
ISC [2Fe-2S] Transfer | 4 H+ + IscU with bound [2Fe-2S] cluster => [2Fe-2S] iron-sulfur cluster + IscU scaffold protein | cytosol | - | iscU and iscA | -
MoaD sulfuration (nadh, assumed) | IscS with bound sulfur + MoaD Protein with bound AMP + Nicotinamide adenine dinucleotide - reduced => AMP + IscS sulfur acceptor protein + MoaD Protein with thiocarboxylate + Nicotinamide adenine dinucleotide | cytosol | - | moaD and WN53_RS00785 | -
Molybdopterin synthase | Cyclic pyranopterin monophosphate + Cu2+ + 2 MoaD Protein with thiocarboxylate => 5 H+ + 2 MoaD Protein with carboxylate + Molybdopterin | cytosol | - | moaE and moaD | -
Molybdopterin synthase sulfurylase | ATP + H+ + MoaD Protein with carboxylate => MoaD Protein with bound AMP + Diphosphate | cytosol | - | moeB | -
Molybdopterin adenylyltransferase | ATP + H+ + Molybdopterin => Adenylated molybdopterin + Diphosphate | cytosol | 2.7.7.75 | moaB or mog | -
Bis-molybdenum cofactor synthase | Molybdenum cofactor + Adenylated molybdopterin => AMP + Bis-molybdenum cofactor + Cu2+ | cytosol | - | moeA | -
Bis-molybdopterin guanine dinucleotide synthase (single GDP) | Bis-molybdenum cofactor + GTP + H+ => Bis-molybdopterin mono-guanine dinucleotide + Diphosphate | cytosol | - | mobA or (mobA and mobB) | -
Bis-molybdopterin guanine dinucleotide synthase | Bis-molybdopterin mono-guanine dinucleotide + GTP + H+ => Bis-molybdopterin guanine dinucleotide + Diphosphate | cytosol | - | mobA or (mobA and mobB) | -
Molybdenum cofactor synthase | 2 H+ + Molybdate + Adenylated molybdopterin => AMP + Cu2+ + H2O + Molybdenum cofactor | cytosol | - | moeA | -
Gamma-glutamylcysteine synthetase | ATP + L-Cysteine + L-Glutamate => ADP + Gamma-L-Glutamyl-L-cysteine + H+ + Phosphate | cytosol | 6.3.2.2 | gshA | -
Glutathione synthetase | ATP + Gamma-L-Glutamyl-L-cysteine + Glycine => ADP + Reduced glutathione + H+ + Phosphate | cytosol | 6.3.2.3 | gshB | -
Formaldehyde glutathione ligase (spontaneous) | Formaldehyde + Reduced glutathione <=> Hydroxymethylglutathione | cytosol | 4.4.1.22 | none (spontaneous) | -
Formaldehyde dehydrogenase | Hydroxymethylglutathione + Nicotinamide adenine dinucleotide <=> S-Formylglutathione + H+ + Nicotinamide adenine dinucleotide - reduced | cytosol | 1.1.1, 1.1.1.284 | WN53_RS17010 | -
S-Formylglutathione hydralase | S-Formylglutathione + H2O => Formate + Reduced glutathione + H+ | cytosol | 3.1.2.12 | fghA | -
Glutathione oxidoreductase | Oxidized glutathione + H+ + Nicotinamide adenine dinucleotide phosphate - reduced <=> 2 Reduced glutathione + Nicotinamide adenine dinucleotide phosphate | cytosol | 1.8.1.7 | gorA | -
Glutamyl-tRNA synthetase | ATP + L-Glutamate + TRNA (Glu) => AMP + L-Glutamyl-tRNA(Glu) + Diphosphate | cytosol | 6.1.1.24 | gltX | -
Glutamyl-tRNA reductase | L-Glutamyl-tRNA(Glu) + H+ + Nicotinamide adenine dinucleotide phosphate - reduced => L-Glutamate 1-semialdehyde + Nicotinamide adenine dinucleotide phosphate + TRNA (Glu) | cytosol | 1.2.1.70 | hemA | -
Glutamate-1-semialdehyde aminotransferase | L-Glutamate 1-semialdehyde <=> 5-Amino-4-oxopentanoate | cytosol | 5.4.3.8 | hemL | -
Porphobilinogen synthase | 2 5-Amino-4-oxopentanoate => H+ + 2 H2O + Porphobilinogen | cytosol | 4.2.1.24 | hemB | -
Hydroxymethylbilane synthase | H2O + 4 Porphobilinogen => Hydroxymethylbilane + 4 Ammonium | cytosol | 4.3.1.8 | hemC | -
Uroporphyrinogen-III synthase | Hydroxymethylbilane => H2O + Uroporphyrinogen III | cytosol | 4.2.1.75 | hemD | -
Uroporphyrinogen methyltransferase | 2 S-Adenosyl-L-methionine + Uroporphyrinogen III => 2 S-Adenosyl-L-homocysteine + Dihydrosirohydrochlorin + H+ | cytosol | 2.1.1.107 | cysG or hemX or cysG | -
Sirohydrochlorin dehydrogenase (NAD) | Dihydrosirohydrochlorin + Nicotinamide adenine dinucleotide => H+ + Nicotinamide adenine dinucleotide - reduced + Sirohydrochlorin | cytosol | 1.3.1.76 | cysG or cysG | -
Uroporphyrinogen decarboxylase (uroporphyrinogen III) | 4 H+ + Uroporphyrinogen III => 4 CO2 + Coproporphyrinogen III | cytosol | 4.1.1.37 | hemE | -
Coproporphyrinogen oxidase (O2 required) | Coproporphyrinogen III + 2 H+ + O2 => 2 CO2 + 2 H2O + Protoporphyrinogen IX | cytosol | 1.3.3.3 | hemF or hutW | -
Protoporphyrinogen oxidase (aerobic) | 1.5 O2 + Protoporphyrinogen IX => 3 H2O + Protoporphyrin | cytosol | 1.3.3.4 | hemG or WN53_RS03340 or prmC | -
Protoporphyrinogen oxidase (anaerobic) | 3 Fumarate + Protoporphyrinogen IX => Protoporphyrin + 3 Succinate | cytosol | 1.3.3.4 | hemG | -
Oxygen Independent coproporphyrinogen-III oxidase | 2 S-Adenosyl-L-methionine + Coproporphyrinogen III => 2 CO2 + 2 5'-Deoxyadenosine + 2 L-Methionine + Protoporphyrinogen IX | cytosol | 1.3.99.22 | hemW or hemN | -
O-Phospho-4-hydroxy-L-threonine:2-oxoglutarate aminotransferase | L-Glutamate + 2-Oxo-3-hydroxy-4-phosphobutanoate <=> 2-Oxoglutarate + O-Phospho-4-hydroxy-L-threonine | cytosol | 2.6.1.52 | serC | -
2-succinyl-5-enolpyruvyl-6-hydroxy-3-cyclohexene-1-carboxylate synthase | 2-Oxoglutarate + H+ + Isochorismate => 2-succinyl-5-enolpyruvyl-6-hydroxy-3-cyclohexene-1-carboxylate + CO2 | cytosol | 2.2.1.9 | menD | -
2-succinyl-6-hydroxy-2,4-cyclohexadiene 1-carboxylate synthase | 2-succinyl-5-enolpyruvyl-6-hydroxy-3-cyclohexene-1-carboxylate => 2-Succinyl-6-hydroxy-2,4-cyclohexadiene-1-carboxylate + Pyruvate | cytosol | 4.2.99.20 | menH | -
4-Hydroxy-L-threonine synthase | H2O + O-Phospho-4-hydroxy-L-threonine => 4-Hydroxy-L-threonine + Phosphate | cytosol | 4.2.3.1 | thrC | -
4-Hydroxy-L-threonine kinase | 4-Hydroxy-L-threonine + ATP => ADP + H+ + O-Phospho-4-hydroxy-L-threonine | cytosol | 2.7.1 | thrB | -
4-amino-2-methyl-5-phosphomethylpyrimidine synthetase | 5-amino-1-(5-phospho-D-ribosyl)imidazole + H2O => 4-Amino-2-methyl-5-phosphomethylpyrimidine + 2 Formate + 4 H+ | cytosol | - | thiC | -
Phosphomethylpyrimidine kinase | 4-Amino-2-methyl-5-phosphomethylpyrimidine + ATP => 2-Methyl-4-amino-5-hydroxymethylpyrimidine diphosphate + ADP | cytosol | 2.7.4.7 | thiD | -
2-Methyl-4-amino-5-hydroxymethylpyrimidine diphosphatase | 2-Methyl-4-amino-5-hydroxymethylpyrimidine diphosphate + H2O => 4-Amino-2-methyl-5-phosphomethylpyrimidine + H+ + Phosphate | cytosol | - | WN53_RS19490 or cof | -
4-amino-2-methyl-5-phosphomethylpyrimidine synthetase | 5-amino-1-(5-phospho-D-ribosyl)imidazole + H2O + Nicotinamide adenine dinucleotide => 4-Amino-2-methyl-5-phosphomethylpyrimidine + 2 Formate + 3 H+ + Nicotinamide adenine dinucleotide - reduced | cytosol | - | thiC | -
Aspartate 1-decarboxylase | L-Aspartate + H+ => Beta-Alanine + CO2 | cytosol | 4.1.1.15 | panD or WN53_RS20880 | -
Pantothenate synthase | Beta-Alanine + ATP + (R)-Pantoate => AMP + H+ + (R)-Pantothenate + Diphosphate | cytosol | 6.3.2.1 | panC | -
Pantothenate kinase | ATP + (R)-Pantothenate => D-4'-Phosphopantothenate + ADP + H+ | cytosol | 2.7.1.33 | WN53_RS06025 or coaA | -
Phosphopantothenate-cysteine ligase | D-4'-Phosphopantothenate + CTP + L-Cysteine => N-((R)-4-Phosphopantothenoyl)-L-cysteine + CMP + H+ + Diphosphate | cytosol | 6.3.2.5 | WP_099049953.1 | -
Phosphopantothenoylcysteine decarboxylase | N-((R)-4-Phosphopantothenoyl)-L-cysteine + H+ => CO2 + Pantetheine 4'-phosphate | cytosol | 4.1.1.36 | WP_099049953.1 | -
Pantetheine-phosphate adenylyltransferase | ATP + H+ + Pantetheine 4'-phosphate => Dephospho-CoA + Diphosphate | cytosol | 2.7.7.3 | coaD | -
Dephospho-CoA kinase | ATP + Dephospho-CoA => ADP + Coenzyme A + H+ | cytosol | 2.7.1.24 | coaE | -
L-aspartate oxidase | L-Aspartate + Ubiquinone-8 => H+ + Iminoaspartate + Ubiquinol-8 | cytosol | - | WP_037412866.1 | -
L-aspartate oxidase | L-Aspartate + Fumarate => H+ + Iminoaspartate + Succinate | cytosol | 1.5.99 | WP_037412866.1 | -
L-aspartate oxidase | L-Aspartate + O2 => H+ + Hydrogen peroxide + Iminoaspartate | cytosol | 1.4.3.16 | WP_037412866.1 | -
Biotin synthase (ala-L producing) | L-Cysteine + Dethiobiotin => L-Alanine + Biotin + 2 H+ | cytosol | - | bioB | -
Biotin synthase | S-Adenosyl-L-methionine + Dethiobiotin + Sulfur => Biotin + 5'-Deoxyadenosine + H+ + L-Methionine | cytosol | 2.8.1.6 | bioB | -
Cobinamide adenyltransferase | ATP + Cobinamide + H+ <=> Adenosyl cobinamide + Inorganic triphosphate | cytosol | 2.5.1.17 | cobO | -
Cob(I)alamin adenosyltransferase | ATP + Cob(I)alamin + H+ <=> Adenosylcobalamin + Inorganic triphosphate | cytosol | 2.5.1.17 | cobO | -
Cobinamide adenyltransferase | ATP + Cobinamide + H2O => Adenosyl cobinamide + Phosphate + Diphosphate | cytosol | - | cobO | -
Cob(I)alamin adenosyltransferase | ATP + Cob(I)alamin + H2O => Adenosylcobalamin + Phosphate + Diphosphate | cytosol | 2.5.1.17 | cobO | -
Chorismate pyruvate lyase | Chorismate => 4-Hydroxybenzoate + Pyruvate | cytosol | 4.1.3.40 | ubiC | -
Cyclic pyranopterin monophosphate synthase | GTP + H2O => Cyclic pyranopterin monophosphate + Diphosphate | cytosol | 4.1.99.18 | moaA and moaC | -
3,4-Dihydroxy-2-butanone-4-phosphate synthase | D-Ribulose 5-phosphate => 3,4-dihydroxy-2-butanone 4-phosphate + Formate + H+ | cytosol | 4.1.99.12 | ribB | -
Riboflavin synthase | 4-(1-D-Ribitylamino)-5-aminouracil + 3,4-dihydroxy-2-butanone 4-phosphate => 6,7-Dimethyl-8-(1-D-ribityl)lumazine + 2 H2O + Phosphate | cytosol | 2.5.1.78 | WN53_RS20140 | -
Riboflavin synthase | 2 6,7-Dimethyl-8-(1-D-ribityl)lumazine => 4-(1-D-Ribitylamino)-5-aminouracil + Riboflavin | cytosol | 2.5.1.9 | ribH | -
Flavin reductase | H+ + Nicotinamide adenine dinucleotide phosphate - reduced + Riboflavin => Nicotinamide adenine dinucleotide phosphate + Reduced riboflavin | cytosol | 1.5.1.41 | fre or WN53_RS21235 or (cysJ and cysI) | -
Flavin reductase (NAD) | H+ + Nicotinamide adenine dinucleotide - reduced + Riboflavin => Nicotinamide adenine dinucleotide + Reduced riboflavin | cytosol | 1.5.1.41 | fre or WN53_RS21235 | -
Riboflavin kinase | ATP + Riboflavin => ADP + FMN + H+ | cytosol | 2.7.1.26 | ribF or yieH | -
FMN adenylyltransferase | ATP + FMN + H+ => Flavin adenine dinucleotide oxidized + Diphosphate | cytosol | 2.7.7.2 | ribF | -
FMN reductase | FMN + H+ + Nicotinamide adenine dinucleotide - reduced => Reduced FMN + Nicotinamide adenine dinucleotide | cytosol | 1.5.1.42 | nemA or WN53_RS07955 or fre or ssuE | -
FMN reductase | FMN + H+ + Nicotinamide adenine dinucleotide phosphate - reduced => Reduced FMN + Nicotinamide adenine dinucleotide phosphate | cytosol | 1.5.1.39 | WN53_RS07955 or fre or ssuE or (cysJ and cysI) | -
2,3-dihydroxybenzoylserine hydrolase | 2,3-dihydroxybenzoylserine + H2O => 2,3-Dihydroxybenzoate + L-Serine | cytosol | - | - | -
2,3-dihydro-2,3-dihydroxybenzoate dehydrogenase | 2,3-Dihydro-2,3-dihydroxybenzoate + Nicotinamide adenine dinucleotide <=> 2,3-Dihydroxybenzoate + H+ + Nicotinamide adenine dinucleotide - reduced | cytosol | 1.3.1.28 | dhbA or WN53_RS20540 | -
2,3-dihydroxybenzoate adenylate synthase | 2,3-Dihydroxybenzoate + ATP + H+ => (2,3-Dihydroxybenzoyl)adenylate + Diphosphate | cytosol | 2.7.7.58 | WN53_RS26465 | -
Enterochelin synthase | 3 (2,3-Dihydroxybenzoyl)adenylate + 3 L-seryl-AMP => 6 AMP + Enterochelin + 9 H+ | cytosol | - | WN53_RS24520 | -
Enterochelin synthase | 3 (2,3-Dihydroxybenzoyl)adenylate + 3 L-seryl-AMP => 6 AMP + Enterochelin + 6 H+ | cytosol | - | WN53_RS24520 | -
2,3-dihydroxybenzoate adenylate synthase | 2,3-Dihydroxybenzoate + ATP => (2,3-Dihydroxybenzoyl)adenylate + Diphosphate | cytosol | 2.7.7.58 | WN53_RS26465 | -
(L-seryl)adenylate synthase | ATP + H+ + L-Serine <=> Diphosphate + L-seryl-AMP | cytosol | - | WP_080660718.1 | -
1-Deoxy-D-xylulose kinase | ATP + 1-deoxy-D-xylulose => ADP + 1-deoxy-D-xylulose 5-phosphate + H+ | cytosol | 2.7.1 | xylB | -
Erythrose 4-phosphate dehydrogenase | D-Erythrose 4-phosphate + H2O + Nicotinamide adenine dinucleotide <=> 4-Phospho-D-erythronate + 2 H+ + Nicotinamide adenine dinucleotide - reduced | cytosol | 1.2.1.72 | epd or WP_024485391.1 or gap | -
Erythronate 4-phosphate (4per) dehydrogenase | 4-Phospho-D-erythronate + Nicotinamide adenine dinucleotide <=> H+ + Nicotinamide adenine dinucleotide - reduced + 2-Oxo-3-hydroxy-4-phosphobutanoate | cytosol | 1.1.1.290 | pdxB | -
FAD reductase | Flavin adenine dinucleotide oxidized + H+ + Nicotinamide adenine dinucleotide - reduced => Flavin adenine dinucleotide reduced + Nicotinamide adenine dinucleotide | cytosol | 1.5.1.45 | fre or thiM | -
FAD reductase | Flavin adenine dinucleotide oxidized + H+ + Nicotinamide adenine dinucleotide phosphate - reduced => Flavin adenine dinucleotide reduced + Nicotinamide adenine dinucleotide phosphate | cytosol | 1.5.1.45 | cysJ and cysI | -
GDP diphosphokinase | ATP + GDP => AMP + H+ + Guanosine 3',5'-bis(diphosphate) | cytosol | 2.7.6.5 | spoT or relA | -
Guanosine-3',5'-bis(diphosphate) 3'-diphosphatase | H2O + Guanosine 3',5'-bis(diphosphate) => GDP + Diphosphate | cytosol | 3.1.7.2 | spoT or WN53_RS08980 | -
Glutathione hydralase (periplasmic) | Reduced glutathione + H2O => Cys-Gly + L-Glutamate | periplasm | 3.4.19, 3.4.19.13 | ggt | -
GTP cyclohydrolase I | GTP + H2O => 2-Amino-4-hydroxy-6-(erythro-1,2,3-trihydroxypropyl)dihydropteridine triphosphate + Formate + H+ | cytosol | 3.5.4.16 | folE | -
Dihydroneopterin triphosphate pyrophosphatase | 2-Amino-4-hydroxy-6-(erythro-1,2,3-trihydroxypropyl)dihydropteridine triphosphate + H2O => Dihydroneopterin monophosphate + H+ + Diphosphate | cytosol | 3.6.1.67 | rppH or mutT or recQ or nudB or WN53_RS21000 | -
Dihydroneopterin monophosphate dephosphorylase | Dihydroneopterin monophosphate + H2O => Dihydroneopterin + Phosphate | cytosol | 3.6.1.- | rppH or recQ or WP_037412310.1 or phoA | -
Dihydroneopterin aldolase reversible | Dihydroneopterin <=> 6-hydroxymethyl dihydropterin + Glycolaldehyde | cytosol | 4.1.2.25 | folB | -
6-hydroxymethyl-dihydropterin pyrophosphokinase | 6-hydroxymethyl dihydropterin + ATP => 6-hydroxymethyl-dihydropterin pyrophosphate + AMP + H+ | cytosol | 2.7.6.3 | folK | -
GTP cyclohydrolase II (25drapp) | GTP + 3 H2O => 2,5-Diamino-6-(ribosylamino)-4-(3H)-pyrimidinone 5'-phosphate + Formate + 2 H+ + Diphosphate | cytosol | 3.5.4.25 | ribA | -
Diaminohydroxyphosphoribosylaminopryrimidine deaminase (25drapp) | 2,5-Diamino-6-(ribosylamino)-4-(3H)-pyrimidinone 5'-phosphate + H+ + H2O => 5-Amino-6-(5'-phosphoribosylamino)uracil + Ammonium | cytosol | 3.5.4.26 | ribD | -
5-amino-6-(5-phosphoribosylamino)uracil reductase | 5-Amino-6-(5'-phosphoribosylamino)uracil + H+ + Nicotinamide adenine dinucleotide phosphate - reduced => 5-Amino-6-(5'-phosphoribitylamino)uracil + Nicotinamide adenine dinucleotide phosphate | cytosol | 1.1.1.193 | ribD | -
Pyrimidine phosphatase | 5-Amino-6-(5'-phosphoribitylamino)uracil + H2O => 4-(1-D-Ribitylamino)-5-aminouracil + Phosphate | cytosol | 3.1.3.- | aceK | -
GTP diphosphokinase | ATP + GTP => AMP + Guanosine 3'-diphosphate 5'-triphosphate + H+ | cytosol | 2.7.6.5 | relA or WN53_RS01115 or WN53_RS08980 | -
Guanosine 3'-diphosphate 5'-triphosphate 3'-diphosphatase | Guanosine 3'-diphosphate 5'-triphosphate + H2O => GTP + Diphosphate | cytosol | 3.1.7.2 | spoT | -
Guanosine-5'-triphosphate,3'-diphosphate diphosphatase | Guanosine 3'-diphosphate 5'-triphosphate + H2O => H+ + Phosphate + Guanosine 3',5'-bis(diphosphate) | cytosol | 3.6.1.40 | ppx or ppx | -
Hydroxyethylthiazole kinase | 4-Methyl-5-(2-hydroxyethyl)-thiazole + ATP => 4-Methyl-5-(2-phosphoethyl)-thiazole + ADP + H+ | cytosol | 2.7.1.50 | thiM | -
Hydroxymethylpyrimidine kinase (ATP) | 4-Amino-5-hydroxymethyl-2-methylpyrimidine + ATP => 4-Amino-2-methyl-5-phosphomethylpyrimidine + ADP + H+ | cytosol | 2.7.1.49 | cysZ or thiD or WN53_RS21435 | -
Isochorismate synthase | Chorismate <=> Isochorismate | cytosol | 5.4.4.2 | WN53_RS26470 or menF | -
Isochorismatase | H2O + Isochorismate => 2,3-Dihydro-2,3-dihydroxybenzoate + Pyruvate | cytosol | 3.3.2.1 | WN53_RS26460 or WN53_RS03390 | -
Lipoate-ATP adenylate transferase | ATP + Lipoate => Lipoyl-AMP + Diphosphate | cytosol | 2.7.7.63 | lplA | -
Lipoyl-adenylate protein ligase | Lipoyl-AMP => AMP + Lipoate (protein bound) | cytosol | - | lplA | -
Lipoyl(octanoyl) transferase | H+ + Octanoyl-ACP (n-C8:0ACP) => Acyl carrier protein + Octanoate (protein bound) | cytosol | - | WP_099049965.1 | -
3-methyl-2-oxobutanoate hydroxymethyltransferase | 3-Methyl-2-oxobutanoate + H2O + 5,10-Methylenetetrahydrofolate => 2-Dehydropantoate + 5,6,7,8-Tetrahydrofolate | cytosol | 2.1.2.11 | panB | -
2-dehydropantoate 2-reductase | 2-Dehydropantoate + H+ + Nicotinamide adenine dinucleotide phosphate - reduced => Nicotinamide adenine dinucleotide phosphate + (R)-Pantoate | cytosol | 1.1.1.169 | ilvC or panE | -
NAD diphosphatase | H2O + Nicotinamide adenine dinucleotide => AMP + 2 H+ + NMN | cytosol | 3.6.1.9 | ligA or nudC | -
Nicotinamide-nucleotide adenylyltransferase | ATP + H+ + NMN => Nicotinamide adenine dinucleotide + Diphosphate | cytosol | 2.7.7.18 | nadD or nadR | -
NAD kinase | ATP + Nicotinamide adenine dinucleotide => ADP + H+ + Nicotinamide adenine dinucleotide phosphate | cytosol | 2.7.1.23 | nadK | -
NAD nucleosidase | H2O + Nicotinamide adenine dinucleotide => ADPribose + H+ + Nicotinamide | cytosol | 3.5.1.- | - | -
Nicotinamidase | H2O + Nicotinamide => Nicotinate + Ammonium | cytosol | 3.5.1.19 | WN53_RS08280 or pncA or WN53_RS22695 | -
Nicotinic acid mononucleotide pyrophosphorylase | ATP + H2O + Nicotinate + 5-Phospho-alpha-D-ribose 1-diphosphate => ADP + Nicotinate D-ribonucleotide + Phosphate + Diphosphate | cytosol | 6.3.4.21 | pncB | -
NAD synthase (nh3) | ATP + Deamino-NAD+ + Ammonium => AMP + H+ + Nicotinamide adenine dinucleotide + Diphosphate | cytosol | 6.3.1.5 | WN53_RS00905 | -
Nmn hydrolysis | H2O + NMN => Phosphate + N Ribosylnicotinamide C11H15N2O5 | extracellular space | 3.1.3.5 | queD or cysI | -
Octanoate non-lipoylated apo domain ligase | ATP + H+ + Octanoate (n-C8:0) => AMP + Octanoate (protein bound) + Diphosphate | cytosol | - | lplA | -
Ribosylnicotinamide kinase | ATP + N Ribosylnicotinamide C11H15N2O5 => ADP + H+ + NMN | cytosol | 2.7.1.22 | nadR or WN53_RS20725 | -
Thiamine kinase | ATP + Thiamin => ADP + H+ + Thiamin monophosphate | cytosol | 2.7.1.89 | WN53_RS19295 | -
Tyrosine lyase | S-Adenosyl-L-methionine + Nicotinamide adenine dinucleotide phosphate - reduced + L-Tyrosine => P-Cresol + 5'-Deoxyadenosine + Dehydroglycine + H+ + L-Methionine + Nicotinamide adenine dinucleotide phosphate | cytosol | 4.1.99.19 | WN53_RS09930 | -

Genes: WN53_RS19490, cof, thrB, thrC, mtnN, pabC, mltG, WN53_RS06065, pabB, glyA, ltaE, ubiE, rraA, araH, thiC, ribD, panD, WN53_RS20880, WP_037412866.1, moeA, mobA, mobB, bioB, cobO, ispE, ubiC, moaA, moaC, hemF, hutW, hemW, hemN, ribB, dhbA, WN53_RS20540, WN53_RS26465, folA, folM, folC, WN53_RS07040, menB, ybgC, folB, folP, ispA, rpsA, ispH, rppH, recQ, WP_037412310.1, phoA, mutT, nudB, WN53_RS21000, coaE, ilvC, panE, ispC, dxs, xylB, epd, WP_024485391.1, gap, WN53_RS24520, fre, thiM, cysJ, cysI, WN53_RS17010, hemH, ytfE, WN53_RS21235, ribF, nemA, WN53_RS07955, ssuE, hemL, spoT, relA, gshA, hemA, gltX, gorA, ggt, gshB, folE, ribA, ppx, WN53_RS01115, WN53_RS08980, ubiA, cyoE, hemC, cysZ, thiD, WN53_RS21435, folK, WN53_RS15520, iscU, WN53_RS00785, cyaY, iscA, WN53_RS26470, menF, WN53_RS26460, WN53_RS03390, yfcD, idi, lplA, WP_099049965.1, lipA, ispG, fldA, ispF, ispD, moaD, panB, moaB, mog, moaE, moeB, ligA, nudC, nadK, WN53_RS00905, pncB, nadD, nadR, queD, WN53_RS08280, pncA, WN53_RS22695, nadC, WN53_RS26275, ispB, serC, WN53_RS25875, WN53_RS20780, ubiD, ubiB, menD, panC, pdxH, WP_024483801.1, pdxA, pdxJ, WN53_RS15970, pdxB, aceK, WN53_RS06025, coaA, hemB, WP_099049953.1, hemG, WN53_RS03340, prmC, coaD, yigL, nadA, yieH, WN53_RS20140, ribH, WN53_RS20725, sufC, sufE, sufS, sufD, sufB, sufA, WP_080660718.1, fghA, menH, cysG, WN53_RS05070, menE, menC, thiL, thiI, yajL, WN53_RS09940, WN53_RS09930, thiH, WN53_RS01325, WN53_RS26630, WN53_RS04605, WN53_RS12010, WN53_RS01360, nrdH, tcdA, thiS, WN53_RS19295, thiE, ispU, hemX, hemD, hemE

Subsystem: Cofactor and Prosthetic Group Biosynthesis